A KEGG organism pathway
Organism: Pseudomonas cavernae (Prokaryotes > Bacteria > other Gammaproteobacteria > Pseudomonas)
Projected from a reference pathway through KEGG orthologs, so not all of it need apply to this organism.
Only part of this genome's gene assignments is listed here. (part 1 of 3)

[Reaction sequence 1]
(1) Benzoate <=> (1R,6S)-1,6-Dihydroxycyclohexa-2,4-diene-1-carboxylate. Benzoate + NADH + H+ + Oxygen <=> (1R,6S)-1,6-Dihydroxycyclohexa-2,4-diene-1-carboxylate + NAD+ (R05621, EC 1.14.12.10). Catalysed by benzoate/toluate 1,2-dioxygenase subunit alpha: benA (D3880_08555); benzoate/toluate 1,2-dioxygenase subunit beta: benB (D3880_08560).
(2) (1R,6S)-1,6-Dihydroxycyclohexa-2,4-diene-1-carboxylate <=> Catechol. (1R,6S)-1,6-Dihydroxycyclohexa-2,4-diene-1-carboxylate + NAD+ <=> Catechol + NADH + CO2 + H+ (R00813, EC 1.3.1.25). Catalysed by dihydroxycyclohexadiene carboxylate dehydrogenase: D3880_08570.
(3) New starting compound: Toluate <=> cis-1,2-Dihydroxy-4-methylcyclohexa-3,5-diene-1-carboxylate. Toluate + Oxygen + NADH + H+ <=> cis-1,2-Dihydroxy-4-methylcyclohexa-3,5-diene-1-carboxylate + NAD+ (R05290, EC 1.14.12.-). Catalysed by benzoate/toluate 1,2-dioxygenase subunit alpha: benA; benzoate/toluate 1,2-dioxygenase subunit beta: benB.
(4) cis-1,2-Dihydroxy-4-methylcyclohexa-3,5-diene-1-carboxylate <=> 4-Methylcatechol. cis-1,2-Dihydroxy-4-methylcyclohexa-3,5-diene-1-carboxylate + NAD+ <=> 4-Methylcatechol + CO2 + NADH + H+ (R05292, EC 1.3.1.67). Catalysed by dihydroxycyclohexadiene carboxylate dehydrogenase: D3880_08570.
(5) New starting compound: o-Toluate <=> 1,2-Dihydroxy-6-methylcyclohexa-3,5-dienecarboxylate. o-Toluate + Oxygen + NADH + H+ <=> 1,2-Dihydroxy-6-methylcyclohexa-3,5-dienecarboxylate + NAD+ (R05428, EC 1.14.12.-). Catalysed by benzoate/toluate 1,2-dioxygenase subunit alpha: benA; benzoate/toluate 1,2-dioxygenase subunit beta: benB.
(6) 1,2-Dihydroxy-6-methylcyclohexa-3,5-dienecarboxylate <=> 2,3-Dihydroxytoluene. 1,2-Dihydroxy-6-methylcyclohexa-3,5-dienecarboxylate + NAD+ <=> 2,3-Dihydroxytoluene + NADH + CO2 + H+ (R05314, EC 1.3.1.68). Catalysed by dihydroxycyclohexadiene carboxylate dehydrogenase: D3880_08570.
(7) New starting compound: m-Methylbenzoate <=> 1,6-Dihydroxy-5-methylcyclohexa-2,4-dienecarboxylate. m-Methylbenzoate + NADH + Oxygen + H+ <=> 1,6-Dihydroxy-5-methylcyclohexa-2,4-dienecarboxylate + NAD+ (R05665, EC 1.14.12.-). Catalysed by benzoate/toluate 1,2-dioxygenase subunit alpha: benA; benzoate/toluate 1,2-dioxygenase subunit beta: benB.
(8) 1,6-Dihydroxy-5-methylcyclohexa-2,4-dienecarboxylate <=> 2,3-Dihydroxytoluene. 1,6-Dihydroxy-5-methylcyclohexa-2,4-dienecarboxylate + NAD+ <=> 2,3-Dihydroxytoluene + CO2 + NADH + H+ (R05309, EC 1.3.1.-). Catalysed by dihydroxycyclohexadiene carboxylate dehydrogenase: D3880_08570.

[Reaction sequence 2]
(1) Oxaloacetate + Propanoyl-CoA <=> 2-Methylcitrate. 2-Methylcitrate + CoA <=> Propanoyl-CoA + Oxaloacetate + H2O (R00931, EC 2.3.3.5). Catalysed by 2-methylcitrate synthase: D3880_10015.
(2) 2-Methylcitrate <=> 2-Methyl-trans-aconitate. 2-Methylcitrate <=> 2-Methyl-trans-aconitate + H2O (R11263, EC 4.2.1.117). Catalysed by 2-methylcitrate dehydratase (2-methyl-trans-aconitate forming): acnD (D3880_10020).
(3) 2-Methyl-trans-aconitate <=> (Z)-But-2-ene-1,2,3-tricarboxylate (R11264, EC 5.3.3.-). Catalysed by 2-methylaconitate isomerase: prpF (D3880_10025).
* Alternative to steps 2-3: 2-Methylcitrate <=> (Z)-But-2-ene-1,2,3-tricarboxylate. 2-Methylcitrate <=> (Z)-But-2-ene-1,2,3-tricarboxylate + H2O (R04424, EC 4.2.1.79). Catalysed by 2-methylcitrate dehydratase: prpD (D3880_10030).
(4) (Z)-But-2-ene-1,2,3-tricarboxylate <=> (2S,3R)-3-Hydroxybutane-1,2,3-tricarboxylate. (2S,3R)-3-Hydroxybutane-1,2,3-tricarboxylate <=> (Z)-But-2-ene-1,2,3-tricarboxylate + H2O (R04425, EC 4.2.1.99). Catalysed by aconitate hydratase 2 / 2-methylisocitrate dehydratase: acnB (D3880_10760); aconitate hydratase A / 2-methylisocitrate dehydratase: acnA (D3880_09795).
(5) (2S,3R)-3-Hydroxybutane-1,2,3-tricarboxylate <=> Succinate. (2S,3R)-3-Hydroxybutane-1,2,3-tricarboxylate <=> Pyruvate + Succinate (R00409, EC 4.1.3.30). Catalysed by isocitrate/methylisocitrate lyase: D3880_12405; methylisocitrate lyase: D3880_10010.
(6) Succinate <=> Fumarate. Quinone + Succinate <=> Hydroquinone + Fumarate (R02164, EC 1.3.5.1). Catalysed by succinate dehydrogenase flavoprotein subunit: D3880_13680; succinate dehydrogenase iron-sulfur subunit: D3880_13675; succinate dehydrogenase cytochrome b subunit: sdhC (D3880_13690); succinate dehydrogenase membrane anchor subunit: sdhD (D3880_13685).
(7) Fumarate <=> (S)-Malate. (S)-Malate <=> Fumarate + H2O (R01082, EC 4.2.1.2). Catalysed by fumarate hydratase, class I: D3880_17925; fumarate hydratase, class II: D3880_15040.
(8) (S)-Malate <=> Oxaloacetate. (S)-Malate + NAD+ <=> Oxaloacetate + NADH + H+ (R00342, EC 1.1.1.37). Catalysed by malate dehydrogenase: D3880_00865. Alternatively: (S)-Malate + Quinone <=> Oxaloacetate + Hydroquinone (R00361, EC 1.1.5.4). Catalysed by malate dehydrogenase (quinone): mqo (D3880_04780).

[Reaction sequence 3]
(1) D-Fructose 6-phosphate + D-Glyceraldehyde 3-phosphate <=> D-Erythrose 4-phosphate + D-Xylulose 5-phosphate (R01067, EC 2.2.1.1). Catalysed by transketolase: tkt (D3880_01645).
(2) D-Erythrose 4-phosphate + D-Fructose 6-phosphate <=> Sedoheptulose 7-phosphate + D-Glyceraldehyde 3-phosphate. Sedoheptulose 7-phosphate + D-Glyceraldehyde 3-phosphate <=> D-Erythrose 4-phosphate + D-Fructose 6-phosphate (R08575, EC 2.2.1.2). Catalysed by transaldolase: tal (D3880_12690).
(3) Sedoheptulose 7-phosphate + D-Glyceraldehyde 3-phosphate <=> D-Ribose 5-phosphate + D-Xylulose 5-phosphate (R01641, EC 2.2.1.1). Catalysed by transketolase: tkt.
(4) D-Xylulose 5-phosphate <=> D-Ribulose 5-phosphate. D-Ribulose 5-phosphate <=> D-Xylulose 5-phosphate (R01529, EC 5.1.3.1). Catalysed by ribulose-phosphate 3-epimerase: D3880_02565.
(5) D-Ribulose 5-phosphate <=> D-Ribose 5-phosphate. D-Ribose 5-phosphate <=> D-Ribulose 5-phosphate (R01056, EC 5.3.1.6). Catalysed by ribose 5-phosphate isomerase A: rpiA (D3880_01125).

[Reaction sequence 4]
(1) beta-D-Glucose 6-phosphate <=> D-Glucono-1,5-lactone 6-phosphate. beta-D-Glucose 6-phosphate + NADP+ <=> D-Glucono-1,5-lactone 6-phosphate + NADPH + H+ (R02736, EC 1.1.1.363, 1.1.1.49). Catalysed by glucose-6-phosphate 1-dehydrogenase: D3880_22260.
(2) D-Glucono-1,5-lactone 6-phosphate <=> 6-Phospho-D-gluconate. D-Glucono-1,5-lactone 6-phosphate + H2O <=> 6-Phospho-D-gluconate (R02035, EC 3.1.1.31). Catalysed by 6-phosphogluconolactonase: pgl (D3880_14775).
(3) 6-Phospho-D-gluconate <=> 2-Dehydro-3-deoxy-6-phospho-D-gluconate. 6-Phospho-D-gluconate <=> 2-Dehydro-3-deoxy-6-phospho-D-gluconate + H2O (R02036, EC 4.2.1.12). Catalysed by phosphogluconate dehydratase: D3880_14770.
(4) 2-Dehydro-3-deoxy-6-phospho-D-gluconate <=> D-Glyceraldehyde 3-phosphate + Pyruvate (R05605, EC 4.1.2.14). Catalysed by 2-dehydro-3-deoxyphosphogluconate aldolase / (4S)-4-hydroxy-2-oxoglutarate aldolase: D3880_14765.

[Reaction sequence 5]
(1) Sulfate <=> Adenylyl sulfate. ATP + Sulfate <=> Diphosphate + Adenylyl sulfate (R00529, EC 2.7.7.4). Catalysed by bifunctional enzyme CysN/CysC: cysN (D3880_17260), cysN (D3880_18455); sulfate adenylyltransferase subunit 2: cysD (D3880_17255), cysD (D3880_18460).
(2) Adenylyl sulfate <=> 3'-Phosphoadenylyl sulfate. ATP + Adenylyl sulfate <=> ADP + 3'-Phosphoadenylyl sulfate (R00509, EC 2.7.1.25). Catalysed by bifunctional enzyme CysN/CysC: cysN.
(3) 3'-Phosphoadenylyl sulfate <=> Sulfite. Thioredoxin + 3'-Phosphoadenylyl sulfate <=> Thioredoxin disulfide + Sulfite + Adenosine 3',5'-bisphosphate (R02021, EC 1.8.4.8). Catalysed by phosphoadenosine phosphosulfate reductase: D3880_09940.
(4) Sulfite <=> Hydrogen sulfide. Hydrogen sulfide + 3 NADP+ + 3 H2O <=> Sulfite + 3 NADPH + 3 H+ (R00858, EC 1.8.1.2). Catalysed by sulfite reductase (NADPH) flavoprotein alpha-component: D3880_18750; sulfite reductase (NADPH) hemoprotein beta-component: D3880_04880, D3880_11045.

[Reaction sequence 6]
(1) Catechol <=> cis,cis-Muconate. Catechol + Oxygen <=> cis,cis-Muconate (R00817, EC 1.13.11.1). Catalysed by catechol 1,2-dioxygenase: catA (D3880_08590).
(2) cis,cis-Muconate <=> (S)-5-Oxo-2,5-dihydrofuran-2-acetate (R06989, EC 5.5.1.1). Catalysed by muconate cycloisomerase: D3880_08580.
(3) (S)-5-Oxo-2,5-dihydrofuran-2-acetate <=> 2-Oxo-2,3-dihydrofuran-5-acetate (R06990, EC 5.3.3.4). Catalysed by muconolactone D-isomerase: catC (D3880_08585).
(4) 2-Oxo-2,3-dihydrofuran-5-acetate <=> 3-Oxoadipate. 2-Oxo-2,3-dihydrofuran-5-acetate + H2O <=> 3-Oxoadipate (R02991, EC 3.1.1.24). Catalysed by 3-oxoadipate enol-lactonase: D3880_02390, pcaD (D3880_08650), D3880_15955, D3880_22385.

[Reaction sequence 7]
(1) Nitrate <=> Nitrite. Nitrite + Acceptor + H2O <=> Nitrate + Reduced acceptor (R00798, EC 1.7.99.-). Catalysed by assimilatory nitrate reductase catalytic subunit: D3880_10680.
(2) Nitrite <=> Ammonia. Ammonia + 3 NAD+ + 2 H2O <=> Nitrite + 3 NADH + 3 H+ (R00787, EC 1.7.1.4). Catalysed by nitrite reductase [NAD(P)H] small subunit: nirD (D3880_10685); nitrite reductase [NAD(P)H] large subunit: D3880_10690. Alternatively: Ammonia + 3 NADP+ + 2 H2O <=> Nitrite + 3 NADPH + 3 H+ (R00789, EC 1.7.1.4). Catalysed by nitrite reductase [NAD(P)H] small subunit: nirD; nitrite reductase [NAD(P)H] large subunit: D3880_10690.

[Reaction sequence 8]
(1) Acetyl-CoA <=> Acetyl phosphate. Acetyl-CoA + Orthophosphate <=> CoA + Acetyl phosphate (R00230, EC 2.3.1.8). Catalysed by phosphate acetyltransferase: D3880_05025.
(2) Acetyl phosphate <=> Acetate. ATP + Acetate <=> ADP + Acetyl phosphate (R00315, EC 2.7.2.1). Catalysed by acetate kinase: D3880_05030.

[Reaction sequence 9 (genes listed for only part of it)]
(1) CO2 + D-Ribulose 1,5-bisphosphate <=> 3-Phospho-D-glycerate. Reaction R00024.
(2) 3-Phospho-D-glycerate <=> 3-Phospho-D-glyceroyl phosphate. ATP + 3-Phospho-D-glycerate <=> ADP + 3-Phospho-D-glyceroyl phosphate (R01512, EC 2.7.2.3). Catalysed by phosphoglycerate kinase: D3880_01655.
(3) 3-Phospho-D-glyceroyl phosphate <=> D-Glyceraldehyde 3-phosphate. D-Glyceraldehyde 3-phosphate + Orthophosphate + NAD+ <=> 3-Phospho-D-glyceroyl phosphate + NADH + H+ (R01061, EC 1.2.1.12). Catalysed by glyceraldehyde 3-phosphate dehydrogenase (phosphorylating): D3880_14170, gap (D3880_16310).
(4) D-Glyceraldehyde 3-phosphate <=> Glycerone phosphate (R01015, EC 5.3.1.1). Catalysed by triosephosphate isomerase (TIM): D3880_04245.
(5) D-Glyceraldehyde 3-phosphate + Glycerone phosphate <=> D-Fructose 1,6-bisphosphate. D-Fructose 1,6-bisphosphate <=> Glycerone phosphate + D-Glyceraldehyde 3-phosphate (R01068, EC 4.1.2.13). Catalysed by fructose-bisphosphate aldolase, class II: fba (D3880_01665).
(6) D-Fructose 1,6-bisphosphate <=> D-Fructose 6-phosphate. D-Fructose 1,6-bisphosphate + H2O <=> D-Fructose 6-phosphate + Orthophosphate (R00762, EC 3.1.3.11). Catalysed by fructose-1,6-bisphosphatase I: D3880_20720.
(7) D-Fructose 6-phosphate + D-Glyceraldehyde 3-phosphate <=> D-Erythrose 4-phosphate + D-Xylulose 5-phosphate. Reaction R01067 (tkt), as in step 1 of reaction sequence 3.
(8) D-Erythrose 4-phosphate + Glycerone phosphate <=> Sedoheptulose 1,7-bisphosphate. Sedoheptulose 1,7-bisphosphate <=> Glycerone phosphate + D-Erythrose 4-phosphate (R01829, EC 4.1.2.13). Catalysed by fructose-bisphosphate aldolase, class II: fba.
(9) From the product of step 7: D-Erythrose 4-phosphate + D-Fructose 6-phosphate <=> Sedoheptulose 7-phosphate + D-Glyceraldehyde 3-phosphate. Reaction R08575 (tal), as in step 2 of reaction sequence 3.
(10) From the product of step 8: Sedoheptulose 1,7-bisphosphate <=> Sedoheptulose 7-phosphate. Reaction R01845.
(11) Sedoheptulose 7-phosphate + D-Glyceraldehyde 3-phosphate <=> D-Ribose 5-phosphate + D-Xylulose 5-phosphate. Reaction R01641 (tkt), as in step 3 of reaction sequence 3.
(12) D-Ribose 5-phosphate <=> D-Ribulose 5-phosphate. Reaction R01056 (rpiA), as in step 5 of reaction sequence 3.
(13) From the product of step 11: D-Xylulose 5-phosphate <=> D-Ribulose 5-phosphate. Reaction R01529 (D3880_02565), as in step 4 of reaction sequence 3.
(14) D-Ribulose 5-phosphate <=> D-Ribulose 1,5-bisphosphate. Reaction R01523.

[Reaction sequence 10 (genes listed for only part of it)]
(1) beta-D-Glucose 6-phosphate <=> D-Glucono-1,5-lactone 6-phosphate. Reaction R02736 (D3880_22260), as in step 1 of reaction sequence 4. Alternatively: beta-D-Glucose 6-phosphate + NAD+ <=> D-Glucono-1,5-lactone 6-phosphate + NADH + H+ (R10907, EC 1.1.1.363). Catalysed by glucose-6-phosphate 1-dehydrogenase: D3880_22260.
(2) D-Glucono-1,5-lactone 6-phosphate <=> 6-Phospho-D-gluconate. Reaction R02035 (pgl), as in step 2 of reaction sequence 4.
(3) 6-Phospho-D-gluconate <=> D-Ribulose 5-phosphate. Reaction R01528 or R10221.
(4) D-Ribulose 5-phosphate <=> D-Xylulose 5-phosphate. Reaction R01529 (D3880_02565), as in step 4 of reaction sequence 3.
(5) From the product of step 3: D-Ribulose 5-phosphate <=> D-Ribose 5-phosphate. Reaction R01056 (rpiA), as in step 5 of reaction sequence 3.
(6) D-Ribose 5-phosphate + D-Xylulose 5-phosphate <=> Sedoheptulose 7-phosphate + D-Glyceraldehyde 3-phosphate. Reaction R01641 (tkt), as in step 3 of reaction sequence 3.
(7) Sedoheptulose 7-phosphate + D-Glyceraldehyde 3-phosphate <=> D-Erythrose 4-phosphate + D-Fructose 6-phosphate. Reaction R08575 (tal), as in step 2 of reaction sequence 3.
(8) D-Erythrose 4-phosphate + D-Xylulose 5-phosphate <=> D-Fructose 6-phosphate + D-Glyceraldehyde 3-phosphate. Reaction R01067 (tkt), as in step 1 of reaction sequence 3.
(9) D-Fructose 6-phosphate <=> alpha-D-Glucose 6-phosphate. alpha-D-Glucose 6-phosphate <=> D-Fructose 6-phosphate (R13199, EC 5.3.1.9). Catalysed by glucose-6-phosphate isomerase: D3880_04350.
(10) alpha-D-Glucose 6-phosphate <=> beta-D-Glucose 6-phosphate (R02739, EC 5.1.3.15, 5.3.1.9). Catalysed by glucose-6-phosphate 1-epimerase: D3880_22115; glucose-6-phosphate isomerase: D3880_04350.

[Reaction sequence 11 (genes listed for only part of it)]
(1) Acetyl-CoA <=> Pyruvate. Reaction R01196 or R10866.
(2) Pyruvate <=> Phosphoenolpyruvate. ATP + Pyruvate + H2O <=> AMP + Phosphoenolpyruvate + Orthophosphate (R00199, EC 2.7.9.2). Catalysed by pyruvate, water dikinase: D3880_10045.
(3) Phosphoenolpyruvate <=> Oxaloacetate. Orthophosphate + Oxaloacetate <=> H2O + Phosphoenolpyruvate + CO2 (R00345, EC 4.1.1.31). Catalysed by phosphoenolpyruvate carboxylase: D3880_06340.
* Alternative to steps 2-3: Pyruvate <=> Oxaloacetate. ATP + Pyruvate + HCO3- <=> ADP + Orthophosphate + Oxaloacetate (R00344, EC 6.4.1.1). Catalysed by pyruvate carboxylase subunit A: D3880_22240; pyruvate carboxylase subunit B: oadA (D3880_22235).
(4) Oxaloacetate <=> (S)-Malate. Reaction R00342 (D3880_00865), as in step 8 of reaction sequence 2.
(5) (S)-Malate <=> Fumarate. Reaction R01082 (D3880_17925, D3880_15040), as in step 7 of reaction sequence 2.
(6) Fumarate <=> Succinate. Reaction R02164 (D3880_13680, D3880_13675, sdhC, sdhD), as in step 6 of reaction sequence 2.
(7) Succinate <=> Succinyl-CoA. ATP + Succinate + CoA <=> ADP + Orthophosphate + Succinyl-CoA (R00405, EC 6.2.1.5). Catalysed by succinyl-CoA synthetase alpha subunit: sucD (D3880_13650); succinyl-CoA synthetase beta subunit: D3880_13655.
(8) Succinyl-CoA <=> 2-Oxoglutarate. Reaction R01197.
(9) 2-Oxoglutarate <=> Isocitrate. Isocitrate + NADP+ <=> 2-Oxoglutarate + CO2 + NADPH + H+ (R00267, EC 1.1.1.42). Catalysed by isocitrate dehydrogenase: D3880_12360.
(10) Isocitrate <=> cis-Aconitate. Isocitrate <=> cis-Aconitate + H2O (R01900, EC 4.2.1.3). Catalysed by aconitate hydratase 2 / 2-methylisocitrate dehydratase: acnB; aconitate hydratase A / 2-methylisocitrate dehydratase: acnA.
(11) cis-Aconitate <=> Citrate. Citrate <=> cis-Aconitate + H2O (R01325, EC 4.2.1.3). Catalysed by aconitate hydratase 2 / 2-methylisocitrate dehydratase: acnB; aconitate hydratase A / 2-methylisocitrate dehydratase: acnA.
(12) Citrate <=> (3S)-Citryl-CoA. Reaction R01322.
(13) (3S)-Citryl-CoA <=> Oxaloacetate + Acetyl-CoA. Reaction R00354.

[Reaction sequence 12 (genes listed for only part of it)]
(1) Catechol <=> 2-Hydroxymuconate semialdehyde. Reaction R00816.
(2) 2-Hydroxymuconate semialdehyde <=> 2-Hydroxymuconate. Reaction R02762.
(3) 2-Hydroxymuconate <=> gamma-Oxalocrotonate. Reaction R03966.
(4) gamma-Oxalocrotonate <=> 2-Hydroxy-2,4-pentadienoate. Reaction R02602.
* Alternative to steps 2-4: 2-Hydroxymuconate semialdehyde <=> 2-Hydroxy-2,4-pentadienoate. 2-Hydroxy-2,4-pentadienoate + Formate <=> 2-Hydroxymuconate semialdehyde + H2O (R02604, EC 3.7.1.9). Catalysed by 2-hydroxymuconate-semialdehyde hydrolase: D3880_02335.
(5) 2-Hydroxy-2,4-pentadienoate <=> 4-Hydroxy-2-oxopentanoate. 2-Hydroxy-2,4-pentadienoate + H2O <=> 4-Hydroxy-2-oxopentanoate (R02601, EC 4.2.1.80). Catalysed by 2-keto-4-pentenoate hydratase: D3880_08155; 2-oxopent-4-enoate/cis-2-oxohex-4-enoate hydratase: dmpE (D3880_02345), dmpE (D3880_11810), D3880_17505.
(6) 4-Hydroxy-2-oxopentanoate <=> Pyruvate + Acetaldehyde. Acetaldehyde + Pyruvate <=> 4-Hydroxy-2-oxopentanoate (R00750, EC 4.1.3.39). Catalysed by 4-hydroxy 2-oxovalerate aldolase: dmpG (D3880_02365), dmpG (D3880_08165), dmpG (D3880_11800); 4-hydroxy-2-oxovalerate/4-hydroxy-2-oxohexanoate aldolase: dmpG (D3880_17515).
(7) Acetaldehyde <=> Acetyl-CoA. Acetaldehyde + CoA + NAD+ <=> Acetyl-CoA + NADH + H+ (R00228, EC 1.2.1.10). Catalysed by acetaldehyde dehydrogenase: D3880_02360, D3880_08160, D3880_11805; acetaldehyde/propanal dehydrogenase: D3880_17510.
(8) New starting compound: 4-Methylcatechol <=> 2-Hydroxy-5-methyl-cis,cis-muconic semialdehyde. Reaction R05295.
(9) 2-Hydroxy-5-methyl-cis,cis-muconic semialdehyde <=> 2-Hydroxy-5-methyl-cis,cis-muconate. Reaction R05353.
(10) 2-Hydroxy-5-methyl-cis,cis-muconate <=> 2-Oxo-5-methyl-cis-muconate. Reaction R05389.
(11) 2-Oxo-5-methyl-cis-muconate <=> 2-Hydroxy-cis-hex-2,4-dienoate. Reaction R05374.
* Alternative to steps 9-11: 2-Hydroxy-5-methyl-cis,cis-muconic semialdehyde <=> 2-Hydroxy-cis-hex-2,4-dienoate. 2-Hydroxy-5-methyl-cis,cis-muconic semialdehyde + H2O <=> Formate + 2-Hydroxy-cis-hex-2,4-dienoate (R05865, EC 3.7.1.9). Catalysed by 2-hydroxymuconate-semialdehyde hydrolase: D3880_02335.
(12) 2-Hydroxy-cis-hex-2,4-dienoate <=> 4-Hydroxy-2-oxohexanoic acid. 2-Hydroxy-cis-hex-2,4-dienoate + H2O <=> 4-Hydroxy-2-oxohexanoic acid (R05864, EC 4.2.1.132). Catalysed by 2-oxopent-4-enoate/cis-2-oxohex-4-enoate hydratase: dmpE, D3880_17505.
(13) 4-Hydroxy-2-oxohexanoic acid <=> Pyruvate + Propanal. Propanal + Pyruvate <=> 4-Hydroxy-2-oxohexanoic acid (R05298, EC 4.1.3.43). Catalysed by 4-hydroxy-2-oxovalerate/4-hydroxy-2-oxohexanoate aldolase: dmpG.
(14) Propanal <=> Propanoyl-CoA. Propanal + NAD+ + CoA <=> Propanoyl-CoA + NADH + H+ (R09097, EC 1.2.1.87). Catalysed by acetaldehyde/propanal dehydrogenase: D3880_17510.

[Reaction sequence 13 (genes listed for only part of it)]
(1) L-Lysine <=> 5-Aminopentanamide. Reaction R00449.
(2) 5-Aminopentanamide <=> 5-Aminopentanoate. Reaction R02273.
(3) 5-Aminopentanoate <=> 5-Oxopentanoate. 5-Aminopentanoate + 2-Oxoglutarate <=> 5-Oxopentanoate + L-Glutamate (R02274, EC 2.6.1.48). Catalysed by 5-aminovalerate/4-aminobutyrate aminotransferase: D3880_00560.
(4) 5-Oxopentanoate <=> Glutarate. 5-Oxopentanoate + NAD+ + H2O <=> Glutarate + NADH + H+ (R02401, EC 1.2.1.20). Catalysed by succinate-semialdehyde dehydrogenase / glutarate-semialdehyde dehydrogenase: D3880_00565, D3880_02265, D3880_16580.
(5) Glutarate + 2-Oxoglutarate <=> (S)-2-Hydroxyglutarate + Succinate. Glutarate + 2-Oxoglutarate + Oxygen <=> (S)-2-Hydroxyglutarate + Succinate + CO2 (R12216, EC 1.14.11.64). Catalysed by glutarate dioxygenase: csiD (D3880_00670).
(6) (S)-2-Hydroxyglutarate <=> 2-Oxoglutarate. (S)-2-Hydroxyglutarate + Quinone <=> 2-Oxoglutarate + Hydroquinone (R12217, EC 1.1.5.13). Catalysed by (S)-2-hydroxyglutarate dehydrogenase: D3880_00675.
(7) From the product of step 4: Glutarate <=> Glutaryl-CoA. Reaction R13035.
(8) Glutaryl-CoA <=> Crotonoyl-CoA. Glutaryl-CoA + Electron-transferring flavoprotein <=> Crotonoyl-CoA + Reduced electron-transferring flavoprotein + CO2 (R02488, EC 1.3.8.6). Catalysed by glutaryl-CoA dehydrogenase: D3880_00705.
(9) Crotonoyl-CoA <=> (S)-3-Hydroxybutanoyl-CoA. (S)-3-Hydroxybutanoyl-CoA <=> Crotonoyl-CoA + H2O (R03026, EC 4.2.1.17). Catalysed by enoyl-CoA hydratase: D3880_03735, D3880_17440; 3-hydroxyacyl-CoA dehydrogenase / enoyl-CoA hydratase / 3-hydroxybutyryl-CoA epimerase: D3880_13185; 3-hydroxyacyl-CoA dehydrogenase / enoyl-CoA hydratase / 3-hydroxybutyryl-CoA epimerase / enoyl-CoA isomerase: fadB (D3880_14245).
(10) (S)-3-Hydroxybutanoyl-CoA <=> Acetoacetyl-CoA. (S)-3-Hydroxybutanoyl-CoA + NAD+ <=> Acetoacetyl-CoA + NADH + H+ (R01975, EC 1.1.1.35). Catalysed by 3-hydroxyacyl-CoA dehydrogenase / enoyl-CoA hydratase / 3-hydroxybutyryl-CoA epimerase: D3880_13185; 3-hydroxyacyl-CoA dehydrogenase / enoyl-CoA hydratase / 3-hydroxybutyryl-CoA epimerase / enoyl-CoA isomerase: fadB; 3-hydroxyacyl-CoA dehydrogenase: D3880_08470.
(11) Acetoacetyl-CoA <=> Acetyl-CoA. 2 Acetyl-CoA <=> CoA + Acetoacetyl-CoA (R00238, EC 2.3.1.16, 2.3.1.9). Catalysed by acetyl-CoA C-acetyltransferase: D3880_04335, D3880_04890, D3880_08465, D3880_11365, D3880_13190, D3880_17115, D3880_17185, D3880_19690; acetyl-CoA acyltransferase: D3880_08465, D3880_17115, D3880_17185, fadA (D3880_14240), D3880_15060, D3880_17550.

[Reaction sequence 14 (genes listed for only part of it)]
(1) Glycine <=> L-Serine. 5,10-Methylenetetrahydrofolate + Glycine + H2O <=> Tetrahydrofolate + L-Serine (R00945, EC 2.1.2.1). Catalysed by glycine hydroxymethyltransferase: D3880_13000, D3880_19175.
(2) L-Serine <=> Hydroxypyruvate. Reaction R00588.
(3) Hydroxypyruvate <=> D-Glycerate. D-Glycerate + NAD+ <=> Hydroxypyruvate + NADH + H+ (R01388, EC 1.1.1.29, 1.1.1.81). Catalysed by glycerate dehydrogenase: D3880_04855; glyoxylate/hydroxypyruvate/2-ketogluconate reductase: D3880_05425.
(4) D-Glycerate <=> 2-Phospho-D-glycerate. D-Glycerate + ATP <=> 2-Phospho-D-glycerate + ADP (R08572, EC 2.7.1.165). Catalysed by glycerate 2-kinase: D3880_09335.
(5) 2-Phospho-D-glycerate <=> Phosphoenolpyruvate. 2-Phospho-D-glycerate <=> Phosphoenolpyruvate + H2O (R00658, EC 4.2.1.11). Catalysed by enolase 1/2/3: D3880_06735.
(6) Phosphoenolpyruvate <=> Oxaloacetate. Reaction R00345 (D3880_06340), as in step 3 of reaction sequence 11.
(7) Oxaloacetate <=> (S)-Malate. Reaction R00342 (D3880_00865), as in step 8 of reaction sequence 2.
(8) (S)-Malate <=> L-Malyl-CoA. Reaction R01256.
(9) L-Malyl-CoA <=> Glyoxylate. Reaction R00473.
(10) Glyoxylate <=> Glycine. Reaction R00588.

[Reaction sequence 15 (genes listed for only part of it)]
(1) trans-Cinnamate <=> cis-3-(3-Carboxyethenyl)-3,5-cyclohexadiene-1,2-diol. trans-Cinnamate + Oxygen + NADH + H+ <=> cis-3-(3-Carboxyethenyl)-3,5-cyclohexadiene-1,2-diol + NAD+ (R06783, EC 1.14.12.19). Catalysed by 3-phenylpropionate/trans-cinnamate dioxygenase ferredoxin reductase component: D3880_02385.
(2) cis-3-(3-Carboxyethenyl)-3,5-cyclohexadiene-1,2-diol <=> trans-2,3-Dihydroxycinnamate. Reaction R06785.
(3) From the substrate of step 1: trans-Cinnamate => trans-3-Hydroxycinnamate. Reaction R06781.
(4) trans-3-Hydroxycinnamate <=> trans-2,3-Dihydroxycinnamate. Reaction R06787.
(5) trans-2,3-Dihydroxycinnamate <=> 2-Hydroxy-6-ketononatrienedioate. trans-2,3-Dihydroxycinnamate + Oxygen <=> 2-Hydroxy-6-ketononatrienedioate (R06788, EC 1.13.11.16). Catalysed by 2,3-dihydroxyphenylpropionate 1,2-dioxygenase: D3880_08145.
(6) 2-Hydroxy-6-ketononatrienedioate <=> 2-Hydroxy-2,4-pentadienoate. 2-Hydroxy-6-ketononatrienedioate + H2O <=> 2-Hydroxy-2,4-pentadienoate + Fumarate (R06789, EC 3.7.1.14). Catalysed by 2-hydroxy-6-oxonona-2,4-dienedioate hydrolase: D3880_08150.
(7) 2-Hydroxy-2,4-pentadienoate <=> 4-Hydroxy-2-oxopentanoate. Reaction R02601 (D3880_08155, dmpE, D3880_17505), as in step 5 of reaction sequence 12.
(8) 4-Hydroxy-2-oxopentanoate <=> Acetaldehyde. Reaction R00750 (dmpG), as in step 6 of reaction sequence 12.
(9) Acetaldehyde <=> Acetyl-CoA. Reaction R00228 (D3880_02360, D3880_08160, D3880_11805, D3880_17510), as in step 7 of reaction sequence 12.

[Reaction sequence 16 (genes listed for only part of it)]
(1) Biphenyl <=> cis-2,3-Dihydro-2,3-dihydroxybiphenyl. Reaction R05263 or R05264.

Name of this pathway: Microbial metabolism in diverse environments - Pseudomonas cavernae
KEGG pathway pcav01120
Class: Pathway map
